One subsystem of EMBL GEMs Cetobacterium somerae ATCC BAA 474, a genome-scale metabolic model of Cetobacterium somerae ATCC BAA 474: 12 reactions and 7 genes.
The model file names no subsystems; reactions are grouped by the subsystem or pathway that their identifiers have in BiGG, VMH, KEGG or MetaCyc, so a group may be only a fragment of its pathway.

- H+ + 2 Pyruvate → (S)-2-Acetolactate + CO2 in the cytosol. Acetolactate synthase (EC 2.2.1.6), encoded by WP_023050711.1 or (WP_023050710.1 and WP_023050711.1).
- (R)-2,3-Dihydroxy-3-methylbutanoate + NADP+ ⇌ (S)-2-Acetolactate + H+ + NADPH in the cytosol. Ketol-acid reductoisomerase (2,3-dihydroxy-3-methylbutanoate) (EC 1.1.1.86), encoded by WP_023050709.1.
- (R)-2,3-Dihydroxy-3-methylbutanoate → 3-Methyl-2-oxobutanoate + H2O in the cytosol. Dihydroxy-acid dehydratase (2,3-dihydroxy-3-methylbutanoate) (EC 4.2.1.9), encoded by WP_023050712.1.
- H2O + NAD+ + L-Valine ⇌ 3-Methyl-2-oxobutanoate + H+ + NADH + Ammonium in the cytosol. Valine dehydrogenase (EC 1.4.1.23, 1.4.1.9), no gene assigned.
- 2-Oxoglutarate + L-Valine ⇌ 3-Methyl-2-oxobutanoate + L-Glutamate in the cytosol. Valine transaminase (EC 2.6.1.6), encoded by WP_023052196.1.
- 2-Oxoglutarate + L-Isoleucine ⇌ (S)-3-Methyl-2-oxopentanoate + L-Glutamate in the cytosol. Isoleucine transaminase (EC 2.6.1.42), encoded by WP_023052196.1.
- 4-Methyl-2-oxopentanoate + L-Glutamate → 2-Oxoglutarate + L-Leucine in the cytosol. Leucine transaminase (irreversible) (EC 2.6.1.67), encoded by WP_023052196.1.
- H2O + L-Leucine + NAD+ ⇌ 4-Methyl-2-oxopentanoate + H+ + NADH + Ammonium in the cytosol. L leucine dehydrogenase (EC 1.4.1.9), no gene assigned.
- L-Threonine → 2-Oxobutanoate + Ammonium in the cytosol. L-threonine deaminase (EC 4.3.1.19), encoded by ilvA or MKD34_RS08700.
- 2-Oxobutanoate + H+ + Pyruvate → (S)-2-Aceto-2-hydroxybutanoate + CO2 in the cytosol. 2-aceto-2-hydroxybutanoate synthase (EC 2.2.1.6), encoded by WP_023050710.1 and WP_023050711.1.
- (S)-2-Aceto-2-hydroxybutanoate + H+ + NADPH ⇌ (R)-2,3-Dihydroxy-3-methylpentanoate + NADP+ in the cytosol. Ketol-acid reductoisomerase (2-Acetolactate) (EC 1.1.1.86), encoded by WP_023050709.1.
- (R)-2,3-Dihydroxy-3-methylpentanoate → (S)-3-Methyl-2-oxopentanoate + H2O in the cytosol. Dihydroxy-acid dehydratase (2,3-dihydroxy-3-methylpentanoate) (EC 4.2.1.9), encoded by WP_023050712.1.

Subsystem: Valine, leucine, and isoleucine metabolism